One subsystem of Arnold2014_fum2_Cntl_Loopless_Rmin (HAHerrmann/FluxSamplingCol0Fum2), a genome-scale metabolic model of Arabidopsis thaliana: 3 reactions.

reaction | equation | compartment | EC | gene rule | PMID
Maintenance | Adenosine triphosphate + H2O, water => Orthophosphate + Adenosine diphosphate + H+, proton | cytosol | - | - | - Closed in the default model.
Maintenance | Adenosine triphosphate + H2O, water => H+, proton + Orthophosphate + Adenosine diphosphate | chloroplast | - | - | - Closed in the default model.
Maintenance | Adenosine triphosphate + H2O, water => Adenosine diphosphate + H+, proton + Orthophosphate | mitochondrion | - | - | -

Subsystem: maintenance